One subsystem of Path2Models BMID000000141220, a genome-scale metabolic model of Escherichia coli O81 (strain ED1a): 6 reactions and 1 gene.
The model assigns no subsystems; reactions are grouped by the KEGG pathway of their KEGG reaction, so a group may be only a fragment of its pathway. Arrows are two-way because the pipeline did not curate directions.

1. 4,5:9,10-diseco-3-hydroxy-5,9,17-trioxoandrosta-1(10),2-diene-4-oate hydrolase ( (2Z,4Z)-2-hydroxyhexa-2,4-dienoate-forming), EC 3.7.1.17
   H2O + 3-Hydroxy-5,9,17-trioxo-4,5:9,10-disecoandrosta-1(10),2-dien-4-oate ⇌ H(+) + 2-Hydroxy-cis-hex-2,4-dienoate + 9,17-dioxo-1,2,3,4,10,19-hexanorandrostan-5-oate  (intracellular)
   Genes: MetaCyc_GJCU_379_MONOMER

2. 3,4-Dihydroxy-9,10-secoandrosta-1,3,5(10)-triene-9,17-dione:oxygen 4,5-oxidoreductase (decyclizing), EC 1.13.11.25
   H(+) + 3-Hydroxy-5,9,17-trioxo-4,5:9,10-disecoandrosta-1(10),2-dien-4-oate ⇌ 3,4-dihydroxy-9,10-secoandrosta-1,3,5(10)-triene-9,17-dione + dioxygen  (intracellular)

3. 3-hydroxy-9,10-secoandrosta-1,3,5(10)-triene-9,17-dione,FMNH2:oxygen oxidoreductase, EC 1.14.14.12
   H(+) + H2O + 3,4-dihydroxy-9,10-secoandrosta-1,3,5(10)-triene-9,17-dione + flavin mononucleotide ⇌ FMNH2 + dioxygen + 3-hydroxy-9,10-secoandrosta-1,3,5(10)-triene-9,17-dione  (intracellular)

4. R09885
   3-hydroxy-9,10-secoandrosta-1,3,5(10)-triene-9,17-dione ⇌ 9alpha-hydroxyandrosta-1,4-diene-3,17-dione  (intracellular)

5. androsta-1,4-diene-3,17-dione,NADH:oxygen oxidoreductase (9alpha-hydroxylating), EC 1.14.13.142
   H2O + 9alpha-hydroxyandrosta-1,4-diene-3,17-dione + NAD(+) ⇌ H(+) + NADH(2-) + androsta-1,4-diene-3,17-dione + dioxygen  (intracellular)

6. androstenedione:acceptor Delta1-oxidoreductase, EC 1.3.99.4
   androstenedione + an oxidized electron acceptor ⇌ AH2 + androsta-1,4-diene-3,17-dione  (intracellular)

Subsystem: Steroid degradation